# De Novo Triacylglycerol Biosynthesis TG(18:0/14:1(9Z)/22:5(7Z,10Z,13Z,16Z,19Z)) (PW170256)

Organism: Rattus norvegicus
Category: Metabolic
Propagated by homology from PW019292

## Description
A triglyceride (TG, triacylglycerol, TAG, or triacylglyceride) is an ester derived from glycerol and three fatty acids. Triglycerides are the main constituents of body fat in humans and other animals, as well as vegetable fat. They are also present in the blood to enable the bidirectional transference of adipose fat and blood glucose from the liver, and are a major component of human skin oils. (Wikipedia) De novo biosynthesis of triglycerides is also known as the phosphatidic acid pathway, and it is mainly associated with the liver and adipose tissue. All membrane-localized enzymes are coloured dark green in the image. First, dihydroxyacetone phosphate (or glycerone phosphate) from glycolysis is used by the cytosolic enzyme glycerol-3-phosphate dehydrogenase [NAD(+)] to synthesize sn-glycerol 3-phosphate. Second, the mitochondrial outer membrane enzyme glycerol-3-phosphate acyltransferase esterifies an acyl-group to the sn-1 position of sn-glycerol 3-phosphate to form 1-acyl-sn-glycerol 3-phosphate (lysophosphatidic acid or LPA). The next three steps are localized to the endoplasmic reticulum membrane. The enzyme 1-acyl-sn-glycerol-3-phosphate acyltransferase converts LPA into phosphatidic acid (1,2-diacyl-sn-glycerol 3-phosphate) by esterifying an acyl-group to the sn-2 position of the glycerol backbone. Next, magnesium-dependent phosphatidate phosphatase catalyzes the conversion of phosphatidic acid into diacylglycerol. Last, the enzyme diacylglycerol O-acyltransferase synthesizes triacylglycerol from diacylglycerol and a fatty acyl-CoA.

## Proteins
Glycerol-3-phosphate dehydrogenase [NAD(+)], cytoplasmic (Gpd1, Q5I0F4)

## Metabolites
Clupanodonoyl-CoA; Coenzyme A; DG(18:0/14:1(9Z)/0:0); Dihydroxyacetone phosphate; Glycerol 3-phosphate; Hydrogen Ion; LysoPA(18:0/0:0); Myristoleoyl-CoA; NAD; NADH; PA(18:0/14:1(9Z)); Phosphate; Stearoyl-CoA; TG(18:0/14:1(9Z)/22:5(7Z,10Z,13Z,16Z,19Z)); Water

## Reactions among these elements
1. Dihydroxyacetone phosphate + NADH => Glycerol 3-phosphate + NAD; catalyst: Glycerol-3-phosphate dehydrogenase [NAD(+)], cytoplasmic
2. Stearoyl-CoA + Glycerol 3-phosphate => Coenzyme A + LysoPA(18:0/0:0); catalyst: Glycerol-3-phosphate acyltransferase (Gpat2), glycerol-3-phosphate acyltransferase
3. LysoPA(18:0/0:0) + Myristoleoyl-CoA => Coenzyme A + PA(18:0/14:1(9Z)); catalyst: 1-Acyl-sn-glycerol-3-phosphate acyltransferase
4. PA(18:0/14:1(9Z)) + Water => DG(18:0/14:1(9Z)/0:0) + Phosphate; catalyst: Phosphatidate phosphatase
5. DG(18:0/14:1(9Z)/0:0) + Clupanodonoyl-CoA => TG(18:0/14:1(9Z)/22:5(7Z,10Z,13Z,16Z,19Z)) + Coenzyme A; catalyst: Diacylglycerol O-acyltransferase